Brevundimonas-naejangsanensis (paromita98/RECONSTRUCTION-OF-GENOME-SCALE-METABOLIC-MODEL): L-lysine degradation II (L-pipecolate pathway)
Organism: Brevundimonas naejangsanensis
4 reactions and 1 gene.

1. L-2-Aminoadipate-6-semialdehyde:NAD(P)+ 6-oxidoreductase, EC 1.2.1.31
   PPi + alpha-Aminoadipoyl-C6-AMP => ATP + L-2-Aminoadipate  (cytosol)
   KEGG R03098; MetaNetX MNXR107947

2. L-2-Aminoadipate:2-oxoglutarate aminotransferase, EC 2.6.1.39
   2-Oxoglutarate + L-2-Aminoadipate <=> L-Glutamate + 2-Oxoadipate  (cytosol)
   Genes: NZ_CP032707_1_2413690_2412506
   KEGG R01939; MetaNetX MNXR95160

3. L-2-Aminoadipate-6-semialdehyde:NAD+ 6-oxidoreductase, EC 1.2.1.31
   H2O + NAD + 2-Aminoadipate 6-semialdehyde <=> 2 H+ + NADH + L-2-Aminoadipate  (cytosol)
   KEGG R03102; MetaNetX MNXR95158

4. L-2-Aminoadipate-6-semialdehyde:NADP+ 6-oxidoreductase, EC 1.2.1.31
   H2O + NADP + 2-Aminoadipate 6-semialdehyde <=> 2 H+ + NADPH + L-2-Aminoadipate  (cytosol)
   KEGG R03103; MetaNetX MNXR107948